AGORA2 Enterococcus faecalis CH188: CoA synthesis
Organism: Enterococcus faecalis CH188
12 reactions and 13 genes.

1. acyl-carrier protein synthase (ACPS1), EC 2.7.8.7
   apoprotein + Coenzyme A -> acyl carrier protein + proton + adenosine 3,5-bismonophosphate(4-)  (cytosol)
   Genes: EFNG_RS08465 or (EFNG_RS09300 or WP_002363418.1)

2. ATP:Pantothenate 4-Phosphotransferase (r0578), EC 2.7.1.33
   ATP + pantetheine <-> ADP + proton + Pantetheine 4-phosphate  (cytosol)
   Genes: 565644.5.184_7.peg

3. Phosphopantetheine Adenylyltransferase (Ec 2.7.7.3) (PTPAT)
   ATP + proton + Pantetheine 4-phosphate -> Dephospho-CoA + Diphosphate  (cytosol)
   Genes: 565644.5.1968_15.peg

4. Dephospho Coenzyme A Kinase (DPCOAK), EC 2.7.1.24
   ATP + Dephospho-CoA -> ADP + Coenzyme A + proton  (cytosol)
   Genes: 565644.5.652_12.peg

5. 2 dehydropantoate formaldehyde lyase 3 methyl 2 oxobutanoate forming (2DHPL)
   2-Dehydropantoate <-> 3-methyl-2-oxobutanoate + formaldehyde  (cytosol)
   Genes: EFNG_RS12670

6. 3-methyl-2-oxobutanoate hydroxymethyltransferase (MOHMT), EC 2.1.2.11
   3-methyl-2-oxobutanoate + Water + 5,10-Methylenetetrahydrofolate -> 2-Dehydropantoate + 5,6,7,8-Tetrahydrofolate  (cytosol)
   Genes: 565644.5.1393.peg

7. 2-dehydropantoate 2-reductase (DPR), EC 1.1.1.169
   2-Dehydropantoate + proton + Nicotinamide adenine dinucleotide phosphate - reduced -> Nicotinamide adenine dinucleotide phosphate + (R)-Pantoate  (cytosol)
   Genes: 565644.5.1216.peg

8. pantothenate synthase (PANTS), EC 6.3.2.1
   beta-alanine + ATP + (R)-Pantoate -> AMP + proton + (R)-Pantothenate + Diphosphate  (cytosol)
   Genes: 565644.5.1392.peg

9. Pantothenate Kinase (PNTK), EC 2.7.1.33
   ATP + (R)-Pantothenate -> D-4-Phosphopantothenate + ADP + proton  (cytosol)
   Genes: 565644.5.184_7.peg

10. Phosphopantothenate-Cysteine Ligase (PPNCL3), EC 6.3.2.-, 6.3.2.5
   D-4-Phosphopantothenate + ATP + L-cysteine -> N-((R)-4-Phosphopantothenoyl)-L-cysteine + AMP + proton + Diphosphate  (cytosol)
   Genes: EFNG_RS16185

11. Phosphopantothenoylcysteine Decarboxylase (PPCDC), EC 4.1.1.36
   N-((R)-4-Phosphopantothenoyl)-L-cysteine + proton -> Carbon dioxide + Pantetheine 4-phosphate  (cytosol)
   Genes: 565644.5.2127.peg

12. (R)-4-Phosphopantothenate:L-Cysteine Ligase Ec:6.3.2.5 (r0671)
   D-4-Phosphopantothenate + CTP + L-cysteine -> N-((R)-4-Phosphopantothenoyl)-L-cysteine + CMP + proton + Diphosphate  (cytosol)
   Genes: 565644.5.2126.peg

Genes: EFNG_RS12670, EFNG_RS08465, EFNG_RS09300, WP_002363418.1, 565644.5.652_12.peg, 565644.5.1216.peg, 565644.5.1393.peg, 565644.5.1392.peg, 565644.5.184_7.peg, 565644.5.2127.peg, EFNG_RS16185, 565644.5.1968_15.peg, 565644.5.2126.peg